One subsystem of 242231.10 (emmamglass/PATHGENN), a genome-scale metabolic model of Neisseria gonorrhoeae FA 1090: 11 reactions and 18 genes.
The model file names no subsystems; reactions are grouped by the subsystem or pathway that their identifiers have in BiGG, VMH, KEGG or MetaCyc, so a group may be only a fragment of its pathway.
Identifiers like lhk:LHK_02418 are KEGG genes, often of other species, which seem to stand in for this genome's matching genes.

1. Complex_II, EC 1.3.5.1
   Succinate + Q <-> QH2 + Fumarate  (cytosol)
   Genes: lhk:LHK_02418 or ngo:NGO0922 or ngo:NGO0921 or ngk:NGK_0879 or ngo:NGO0923

2. Fumarate Hydratase, EC 4.2.1.2
   L-Malate <-> H2O + Fumarate  (cytosol)
   Genes: ngk:NGK_2008 or ngo:NGO1029 or ncz:NCTC10294_01090

3. Citrate Synthase, EC 2.3.3.1, 2.3.3.16, 2.3.3.3
   H2O + Acetyl-CoA + Oxaloacetate -> CoA + H+ + Citrate  (cytosol)
   Genes: ngo:NGO0918 or vtu:IX91_24070

4. Aconitate Hydratase, EC 4.2.1.3, 4.2.1.4
   Citrate <-> H2O + cis-Aconitate  (cytosol)
   Genes: teh:GKE56_06100 or afa:UZ73_16120 or ngo:NGO1231

5. Aconitate Hydratase, Cytoplasmic, Putative / Citrate Hydro-Lyase/Aconitase, Putative, EC 4.2.1.3
   cis-Aconitate + H2O <-> Isocitrate  (cytosol)
   Genes: teh:GKE56_06100 or afa:UZ73_16120 or ngo:NGO1231

6. Isocitrate:Nadp+ Oxidoreductase, EC 1.1.1.42
   NADP + Isocitrate <-> NADPH + H+ + Oxalosuccinate  (cytosol)
   Genes: ngo:NGO1082

7. IDH (ambiguous), EC 1.1.1.42, 4.1.1.-
   Oxalosuccinate + H+ -> CO2 + 2-Oxoglutarate  (cytosol)
   Genes: ngo:NGO1082

8. 2-Oxoglutarate Dehydrogenase E1 Component, Putative / Oxoglutarate Decarboxylase, Putative / Alpha-Ketoglutaric Dehydrogenase, Putative, EC 1.2.4.2
   2-Oxoglutarate + TPP + H+ -> 3-Carboxy-1-hydroxypropyl-ThPP + CO2  (cytosol)
   Genes: ngk:NGK_0882

9. 2-oxoglutarate dehydrogenase E1 component, putative / oxoglutarate decarboxylase, putative / alpha-ketoglutaric dehydrogenase, putative, EC 1.2.4.2
   3-Carboxy-1-hydroxypropyl-ThPP + Enzyme N6-(lipoyl)lysine <-> S-Succinyldihydrolipoamide-E + TPP  (cytosol)
   Genes: ngk:NGK_0882

10. 2-oxoacid dehydrogenase family protein, EC 2.3.1.61
   Succinyl-CoA + Dihydrolipoamide-E <-> S-Succinyldihydrolipoamide-E + CoA  (cytosol)
   Genes: ngo:NGO0916

11. Succinate Thiokinase, EC 6.2.1.5
   ATP + CoA + Succinate <-> ADP + Phosphate + Succinyl-CoA  (cytosol)
   Genes: ngo:NGO0912 or ngo:NGO0913

Genes: lhk:LHK_02418, ngo:NGO0922, ngo:NGO0921, ngk:NGK_0879, ngo:NGO0923, teh:GKE56_06100, afa:UZ73_16120, ngo:NGO1231, ngk:NGK_2008, ngo:NGO1029, ncz:NCTC10294_01090, ngo:NGO0918, vtu:IX91_24070, ngo:NGO0912, ngo:NGO0913, ngk:NGK_0882, ngo:NGO1082, ngo:NGO0916

Subsystem: Citrate cycle (TCA cycle)